# Cardiolipin Biosynthesis CL(20:3(11Z,14Z,17Z)/20:5(5Z,8Z,11Z,14Z,17Z)/18:2(9Z,12Z)/20:5(5Z,8Z,11Z,14Z,17Z)) (SMP0251771)

Organism: Homo sapiens
Category: Metabolite Pathway / Metabolic

## Summary
Cardiolipin (CL) is an important component of the inner mitochondrial membrane where it constitutes about 20% of the total lipid composition. It is essential for the optimal function of numerous enzymes that are involved in mitochondrial energy metabolism (Wikipedia). Cardiolipin biosynthesis occurs mainly in the mitochondria, but there also exists an alternative synthesis route for CDP-diacylglycerol that takes place in the endoplasmic reticulum. This second route may supplement this pathway. All membrane-localized enzymes are coloured dark green in the image. First, dihydroxyacetone phosphate (or glycerone phosphate) from glycolysis is used by the cytosolic enzyme glycerol-3-phosphate dehydrogenase [NAD(+)] to synthesize sn-glycerol 3-phosphate. Second, the mitochondrial outer membrane enzyme glycerol-3-phosphate acyltransferase esterifies an acyl-group to the sn-1 position of sn-glycerol 3-phosphate to form 1-acyl-sn-glycerol 3-phosphate (lysophosphatidic acid or LPA). Third, the enzyme 1-acyl-sn-glycerol-3-phosphate acyltransferase converts LPA into phosphatidic acid (PA or 1,2-diacyl-sn-glycerol 3-phosphate) by esterifying an acyl-group to the sn-2 position of the glycerol backbone. PA is then transferred to the inner mitochondrial membrane to continue cardiolipin synthesis. Fourth, magnesium-dependent phosphatidate cytidylyltransferase catalyzes the conversion of PA into CDP-diacylglycerol. Fifth, CDP-diacylglycerol--glycerol-3-phosphate 3-phosphatidyltransferase synthesizes phosphatidylglycerophosphate (PGP). Sixth, phosphatidylglycerophosphatase and protein-tyrosine phosphatase dephosphorylates PGP to form phosphatidylglycerol (PG). Last, cardiolipin synthase catalyzes the synthesis of cardiolipin by transferring a phosphatidyl group from a second CDP-diacylglycerol to PG. It requires a divalent metal cation cofactor.

## Reactions among these elements
1. Dihydroxyacetone phosphate + NADH => Glycerol 3-phosphate + NAD; enzyme: Glycerol-3-phosphate dehydrogenase [NAD(+)], cytoplasmic (GPD1)

## Proteins
Glycerol-3-phosphate dehydrogenase [NAD(+)], cytoplasmic (GPD1, P21695); 1-Acyl-sn-glycerol-3-phosphate acyltransferase epsilon (AGPAT5, Q9NUQ2); Phosphatidate cytidylyltransferase 2 (CDS2, O95674); CDP-diacylglycerol--glycerol-3-phosphate 3-phosphatidyltransferase, mitochondrial (PGS1, Q32NB8); Phosphatidylglycerophosphatase and protein-tyrosine phosphatase 1 (PTPMT1, Q8WUK0); Cardiolipin synthase (CRLS1, Q9UJA2); Glycerol-3-phosphate acyltransferase

## Genes in the diagram
GPAM

## Metabolites
CDP-DG(18:2(9Z,12Z)/20:5(5Z,8Z,11Z,14Z,17Z)); Coenzyme A; Cytidine monophosphate; Cytidine triphosphate; Dihydroxyacetone phosphate; Eicosapentaenoyl-CoA; Eicosatrienoyl-CoA; Glycerol 3-phosphate; Hydrogen Ion; NAD; NADH; PG(16:0/16:0); Phosphate; Pyrophosphate; Water

## References
PMID 16678169, PMID 21173190, PMID 22409430, PMID 18238778, PMID 16460752, PMID 24549054, PMID 7772607, PMID 14702039, PMID 17974005